modelPP_HSA (edkerk/pcSecYeastSpecies): Reactions with no subsystem (part 87 of 129)
Organism: Komagataella phaffii GS115
18092 reactions and 849 genes.

reaction | equation | compartment | EC | gene rule | PMID
r_PAS_chr1-1_0341_peptide_translation | 2154 H2O + 1077 ATP + 1077 GTP + 21 L-Tyrosyl-tRNA(Tyr) + 42 L-Alanyl-tRNA(Ala) + 17 L-Arginyl-tRNA(Arg) + 24 L-Asparaginyl-tRNA(Asn) + 4 L-Cysteinyl-tRNA(Cys) + 8 L-Glutaminyl-tRNA(Gln) + 45 Glycyl-tRNA(Gly) + 5 L-Histidyl-tRNA(His) + 63 L-Isoleucyl-tRNA(Ile) + 49 L-Leucyl-tRNA(Leu) + 20 L-Lysine-tRNA (Lys) + 10 L-Methionyl-tRNA (Met) + 42 L-Phenylalanyl-tRNA(Phe) + 23 L-Prolyl-tRNA(Pro) + 38 L-Seryl-tRNA(Ser) + 34 L-Threonyl-tRNA(Thr) + 21 L-Tryptophanyl-tRNA(Trp) + 33 L-Valyl-tRNA(Val) + 13 L-Aspartyl-tRNA(Asp) + 26 L-Glutamyl-tRNA(Glu) => 2154 H+ + 2154 Phosphate + 1077 ADP + 1077 GDP + 21 tRNA(Tyr) + 42 tRNA(Ala) + 17 tRNA(Arg) + 24 tRNA(Asn) + 4 tRNA(Cys) + 8 tRNA(Gln) + 45 tRNA(Gly) + 5 tRNA(His) + 63 tRNA(Ile) + 49 tRNA(Leu) + 20 tRNA(Lys) + 10 tRNA(Met) + 42 tRNA(Phe) + 23 tRNA(Pro) + 38 tRNA(Ser) + 34 tRNA(Thr) + 21 tRNA(Trp) + 33 tRNA(Val) + 13 tRNA(Asp) + 26 tRNA (Glu) + PAS_chr1-1_0341_peptide | cytoplasm | - | - | -
r_PAS_chr1-1_0354_peptide_translation | 2102 H2O + 1051 ATP + 1051 GTP + 25 L-Tyrosyl-tRNA(Tyr) + 36 L-Alanyl-tRNA(Ala) + 27 L-Arginyl-tRNA(Arg) + 19 L-Asparaginyl-tRNA(Asn) + 14 L-Cysteinyl-tRNA(Cys) + 20 L-Glutaminyl-tRNA(Gln) + 35 Glycyl-tRNA(Gly) + 8 L-Histidyl-tRNA(His) + 31 L-Isoleucyl-tRNA(Ile) + 65 L-Leucyl-tRNA(Leu) + 21 L-Lysine-tRNA (Lys) + 20 L-Methionyl-tRNA (Met) + 30 L-Phenylalanyl-tRNA(Phe) + 11 L-Prolyl-tRNA(Pro) + 28 L-Seryl-tRNA(Ser) + 31 L-Threonyl-tRNA(Thr) + 15 L-Tryptophanyl-tRNA(Trp) + 42 L-Valyl-tRNA(Val) + 23 L-Aspartyl-tRNA(Asp) + 24 L-Glutamyl-tRNA(Glu) => 2102 H+ + 2102 Phosphate + 1051 ADP + 1051 GDP + 25 tRNA(Tyr) + 36 tRNA(Ala) + 27 tRNA(Arg) + 19 tRNA(Asn) + 14 tRNA(Cys) + 20 tRNA(Gln) + 35 tRNA(Gly) + 8 tRNA(His) + 31 tRNA(Ile) + 65 tRNA(Leu) + 21 tRNA(Lys) + 20 tRNA(Met) + 30 tRNA(Phe) + 11 tRNA(Pro) + 28 tRNA(Ser) + 31 tRNA(Thr) + 15 tRNA(Trp) + 42 tRNA(Val) + 23 tRNA(Asp) + 24 tRNA (Glu) + PAS_chr1-1_0354_peptide | cytoplasm | - | - | -
r_PAS_chr1-1_0357_peptide_translation | 1434 H2O + 717 ATP + 717 GTP + 17 L-Tyrosyl-tRNA(Tyr) + 25 L-Alanyl-tRNA(Ala) + 9 L-Arginyl-tRNA(Arg) + 19 L-Asparaginyl-tRNA(Asn) + 9 L-Cysteinyl-tRNA(Cys) + 7 L-Glutaminyl-tRNA(Gln) + 37 Glycyl-tRNA(Gly) + 6 L-Histidyl-tRNA(His) + 24 L-Isoleucyl-tRNA(Ile) + 21 L-Leucyl-tRNA(Leu) + 32 L-Lysine-tRNA (Lys) + 9 L-Methionyl-tRNA (Met) + 16 L-Phenylalanyl-tRNA(Phe) + 15 L-Prolyl-tRNA(Pro) + 23 L-Seryl-tRNA(Ser) + 15 L-Threonyl-tRNA(Thr) + 6 L-Tryptophanyl-tRNA(Trp) + 22 L-Valyl-tRNA(Val) + 22 L-Aspartyl-tRNA(Asp) + 24 L-Glutamyl-tRNA(Glu) => 1434 H+ + 1434 Phosphate + 717 ADP + 717 GDP + 17 tRNA(Tyr) + 25 tRNA(Ala) + 9 tRNA(Arg) + 19 tRNA(Asn) + 9 tRNA(Cys) + 7 tRNA(Gln) + 37 tRNA(Gly) + 6 tRNA(His) + 24 tRNA(Ile) + 21 tRNA(Leu) + 32 tRNA(Lys) + 9 tRNA(Met) + 16 tRNA(Phe) + 15 tRNA(Pro) + 23 tRNA(Ser) + 15 tRNA(Thr) + 6 tRNA(Trp) + 22 tRNA(Val) + 22 tRNA(Asp) + 24 tRNA (Glu) + PAS_chr1-1_0357_peptide | cytoplasm | - | - | -
r_PAS_chr1-1_0358_peptide_translation | 1618 H2O + 809 ATP + 809 GTP + 25 L-Tyrosyl-tRNA(Tyr) + 18 L-Alanyl-tRNA(Ala) + 19 L-Arginyl-tRNA(Arg) + 15 L-Asparaginyl-tRNA(Asn) + 4 L-Cysteinyl-tRNA(Cys) + 13 L-Glutaminyl-tRNA(Gln) + 19 Glycyl-tRNA(Gly) + 11 L-Histidyl-tRNA(His) + 26 L-Isoleucyl-tRNA(Ile) + 46 L-Leucyl-tRNA(Leu) + 26 L-Lysine-tRNA (Lys) + 13 L-Methionyl-tRNA (Met) + 31 L-Phenylalanyl-tRNA(Phe) + 15 L-Prolyl-tRNA(Pro) + 36 L-Seryl-tRNA(Ser) + 19 L-Threonyl-tRNA(Thr) + 12 L-Tryptophanyl-tRNA(Trp) + 23 L-Valyl-tRNA(Val) + 12 L-Aspartyl-tRNA(Asp) + 21 L-Glutamyl-tRNA(Glu) => 1618 H+ + 1618 Phosphate + 809 ADP + 809 GDP + 25 tRNA(Tyr) + 18 tRNA(Ala) + 19 tRNA(Arg) + 15 tRNA(Asn) + 4 tRNA(Cys) + 13 tRNA(Gln) + 19 tRNA(Gly) + 11 tRNA(His) + 26 tRNA(Ile) + 46 tRNA(Leu) + 26 tRNA(Lys) + 13 tRNA(Met) + 31 tRNA(Phe) + 15 tRNA(Pro) + 36 tRNA(Ser) + 19 tRNA(Thr) + 12 tRNA(Trp) + 23 tRNA(Val) + 12 tRNA(Asp) + 21 tRNA (Glu) + PAS_chr1-1_0358_peptide | cytoplasm | - | - | -
r_PAS_chr1-1_0360_peptide_translation | 1242 H2O + 621 ATP + 621 GTP + 9 L-Tyrosyl-tRNA(Tyr) + 20 L-Alanyl-tRNA(Ala) + 11 L-Arginyl-tRNA(Arg) + 17 L-Asparaginyl-tRNA(Asn) + 2 L-Cysteinyl-tRNA(Cys) + 6 L-Glutaminyl-tRNA(Gln) + 21 Glycyl-tRNA(Gly) + 5 L-Histidyl-tRNA(His) + 22 L-Isoleucyl-tRNA(Ile) + 35 L-Leucyl-tRNA(Leu) + 25 L-Lysine-tRNA (Lys) + 5 L-Methionyl-tRNA (Met) + 8 L-Phenylalanyl-tRNA(Phe) + 18 L-Prolyl-tRNA(Pro) + 18 L-Seryl-tRNA(Ser) + 18 L-Threonyl-tRNA(Thr) + 7 L-Tryptophanyl-tRNA(Trp) + 21 L-Valyl-tRNA(Val) + 22 L-Aspartyl-tRNA(Asp) + 20 L-Glutamyl-tRNA(Glu) => 1242 H+ + 1242 Phosphate + 621 ADP + 621 GDP + 9 tRNA(Tyr) + 20 tRNA(Ala) + 11 tRNA(Arg) + 17 tRNA(Asn) + 2 tRNA(Cys) + 6 tRNA(Gln) + 21 tRNA(Gly) + 5 tRNA(His) + 22 tRNA(Ile) + 35 tRNA(Leu) + 25 tRNA(Lys) + 5 tRNA(Met) + 8 tRNA(Phe) + 18 tRNA(Pro) + 18 tRNA(Ser) + 18 tRNA(Thr) + 7 tRNA(Trp) + 21 tRNA(Val) + 22 tRNA(Asp) + 20 tRNA (Glu) + PAS_chr1-1_0360_peptide | cytoplasm | - | - | -
r_PAS_chr1-1_0373_peptide_translation | 2970 H2O + 1485 ATP + 1485 GTP + 38 L-Tyrosyl-tRNA(Tyr) + 60 L-Alanyl-tRNA(Ala) + 32 L-Arginyl-tRNA(Arg) + 44 L-Asparaginyl-tRNA(Asn) + 7 L-Cysteinyl-tRNA(Cys) + 34 L-Glutaminyl-tRNA(Gln) + 28 Glycyl-tRNA(Gly) + 18 L-Histidyl-tRNA(His) + 42 L-Isoleucyl-tRNA(Ile) + 89 L-Leucyl-tRNA(Leu) + 74 L-Lysine-tRNA (Lys) + 11 L-Methionyl-tRNA (Met) + 37 L-Phenylalanyl-tRNA(Phe) + 20 L-Prolyl-tRNA(Pro) + 40 L-Seryl-tRNA(Ser) + 29 L-Threonyl-tRNA(Thr) + 5 L-Tryptophanyl-tRNA(Trp) + 37 L-Valyl-tRNA(Val) + 48 L-Aspartyl-tRNA(Asp) + 49 L-Glutamyl-tRNA(Glu) => 2970 H+ + 2970 Phosphate + 1485 ADP + 1485 GDP + 38 tRNA(Tyr) + 60 tRNA(Ala) + 32 tRNA(Arg) + 44 tRNA(Asn) + 7 tRNA(Cys) + 34 tRNA(Gln) + 28 tRNA(Gly) + 18 tRNA(His) + 42 tRNA(Ile) + 89 tRNA(Leu) + 74 tRNA(Lys) + 11 tRNA(Met) + 37 tRNA(Phe) + 20 tRNA(Pro) + 40 tRNA(Ser) + 29 tRNA(Thr) + 5 tRNA(Trp) + 37 tRNA(Val) + 48 tRNA(Asp) + 49 tRNA (Glu) + PAS_chr1-1_0373_peptide | cytoplasm | - | - | -
r_PAS_chr1-1_0389_peptide_translation | 1866 H2O + 933 ATP + 933 GTP + 16 L-Tyrosyl-tRNA(Tyr) + 32 L-Alanyl-tRNA(Ala) + 27 L-Arginyl-tRNA(Arg) + 16 L-Asparaginyl-tRNA(Asn) + 2 L-Cysteinyl-tRNA(Cys) + 14 L-Glutaminyl-tRNA(Gln) + 34 Glycyl-tRNA(Gly) + 10 L-Histidyl-tRNA(His) + 28 L-Isoleucyl-tRNA(Ile) + 53 L-Leucyl-tRNA(Leu) + 28 L-Lysine-tRNA (Lys) + 15 L-Methionyl-tRNA (Met) + 18 L-Phenylalanyl-tRNA(Phe) + 12 L-Prolyl-tRNA(Pro) + 36 L-Seryl-tRNA(Ser) + 28 L-Threonyl-tRNA(Thr) + 5 L-Tryptophanyl-tRNA(Trp) + 22 L-Valyl-tRNA(Val) + 32 L-Aspartyl-tRNA(Asp) + 38 L-Glutamyl-tRNA(Glu) => 1866 H+ + 1866 Phosphate + 933 ADP + 933 GDP + 16 tRNA(Tyr) + 32 tRNA(Ala) + 27 tRNA(Arg) + 16 tRNA(Asn) + 2 tRNA(Cys) + 14 tRNA(Gln) + 34 tRNA(Gly) + 10 tRNA(His) + 28 tRNA(Ile) + 53 tRNA(Leu) + 28 tRNA(Lys) + 15 tRNA(Met) + 18 tRNA(Phe) + 12 tRNA(Pro) + 36 tRNA(Ser) + 28 tRNA(Thr) + 5 tRNA(Trp) + 22 tRNA(Val) + 32 tRNA(Asp) + 38 tRNA (Glu) + PAS_chr1-1_0389_peptide | cytoplasm | - | - | -
r_PAS_chr1-1_0390_peptide_translation | 2210 H2O + 1105 ATP + 1105 GTP + 22 L-Tyrosyl-tRNA(Tyr) + 50 L-Alanyl-tRNA(Ala) + 29 L-Arginyl-tRNA(Arg) + 10 L-Asparaginyl-tRNA(Asn) + 9 L-Cysteinyl-tRNA(Cys) + 21 L-Glutaminyl-tRNA(Gln) + 39 Glycyl-tRNA(Gly) + 9 L-Histidyl-tRNA(His) + 27 L-Isoleucyl-tRNA(Ile) + 62 L-Leucyl-tRNA(Leu) + 41 L-Lysine-tRNA (Lys) + 9 L-Methionyl-tRNA (Met) + 22 L-Phenylalanyl-tRNA(Phe) + 23 L-Prolyl-tRNA(Pro) + 31 L-Seryl-tRNA(Ser) + 36 L-Threonyl-tRNA(Thr) + 4 L-Tryptophanyl-tRNA(Trp) + 31 L-Valyl-tRNA(Val) + 31 L-Aspartyl-tRNA(Asp) + 46 L-Glutamyl-tRNA(Glu) => 2210 H+ + 2210 Phosphate + 1105 ADP + 1105 GDP + 22 tRNA(Tyr) + 50 tRNA(Ala) + 29 tRNA(Arg) + 10 tRNA(Asn) + 9 tRNA(Cys) + 21 tRNA(Gln) + 39 tRNA(Gly) + 9 tRNA(His) + 27 tRNA(Ile) + 62 tRNA(Leu) + 41 tRNA(Lys) + 9 tRNA(Met) + 22 tRNA(Phe) + 23 tRNA(Pro) + 31 tRNA(Ser) + 36 tRNA(Thr) + 4 tRNA(Trp) + 31 tRNA(Val) + 31 tRNA(Asp) + 46 tRNA (Glu) + PAS_chr1-1_0390_peptide | cytoplasm | - | - | -
r_PAS_chr1-1_0391_peptide_translation | 2714 H2O + 1357 ATP + 1357 GTP + 20 L-Tyrosyl-tRNA(Tyr) + 51 L-Alanyl-tRNA(Ala) + 28 L-Arginyl-tRNA(Arg) + 26 L-Asparaginyl-tRNA(Asn) + 12 L-Cysteinyl-tRNA(Cys) + 25 L-Glutaminyl-tRNA(Gln) + 34 Glycyl-tRNA(Gly) + 10 L-Histidyl-tRNA(His) + 41 L-Isoleucyl-tRNA(Ile) + 58 L-Leucyl-tRNA(Leu) + 61 L-Lysine-tRNA (Lys) + 13 L-Methionyl-tRNA (Met) + 28 L-Phenylalanyl-tRNA(Phe) + 36 L-Prolyl-tRNA(Pro) + 43 L-Seryl-tRNA(Ser) + 37 L-Threonyl-tRNA(Thr) + 12 L-Tryptophanyl-tRNA(Trp) + 48 L-Valyl-tRNA(Val) + 48 L-Aspartyl-tRNA(Asp) + 47 L-Glutamyl-tRNA(Glu) => 2714 H+ + 2714 Phosphate + 1357 ADP + 1357 GDP + 20 tRNA(Tyr) + 51 tRNA(Ala) + 28 tRNA(Arg) + 26 tRNA(Asn) + 12 tRNA(Cys) + 25 tRNA(Gln) + 34 tRNA(Gly) + 10 tRNA(His) + 41 tRNA(Ile) + 58 tRNA(Leu) + 61 tRNA(Lys) + 13 tRNA(Met) + 28 tRNA(Phe) + 36 tRNA(Pro) + 43 tRNA(Ser) + 37 tRNA(Thr) + 12 tRNA(Trp) + 48 tRNA(Val) + 48 tRNA(Asp) + 47 tRNA (Glu) + PAS_chr1-1_0391_peptide | cytoplasm | - | - | -
r_PAS_chr1-1_0392_peptide_translation | 1918 H2O + 959 ATP + 959 GTP + 9 L-Tyrosyl-tRNA(Tyr) + 14 L-Alanyl-tRNA(Ala) + 26 L-Arginyl-tRNA(Arg) + 15 L-Asparaginyl-tRNA(Asn) + 11 L-Cysteinyl-tRNA(Cys) + 22 L-Glutaminyl-tRNA(Gln) + 27 Glycyl-tRNA(Gly) + 13 L-Histidyl-tRNA(His) + 29 L-Isoleucyl-tRNA(Ile) + 44 L-Leucyl-tRNA(Leu) + 32 L-Lysine-tRNA (Lys) + 13 L-Methionyl-tRNA (Met) + 31 L-Phenylalanyl-tRNA(Phe) + 23 L-Prolyl-tRNA(Pro) + 44 L-Seryl-tRNA(Ser) + 27 L-Threonyl-tRNA(Thr) + 9 L-Tryptophanyl-tRNA(Trp) + 30 L-Valyl-tRNA(Val) + 25 L-Aspartyl-tRNA(Asp) + 35 L-Glutamyl-tRNA(Glu) => 1918 H+ + 1918 Phosphate + 959 ADP + 959 GDP + 9 tRNA(Tyr) + 14 tRNA(Ala) + 26 tRNA(Arg) + 15 tRNA(Asn) + 11 tRNA(Cys) + 22 tRNA(Gln) + 27 tRNA(Gly) + 13 tRNA(His) + 29 tRNA(Ile) + 44 tRNA(Leu) + 32 tRNA(Lys) + 13 tRNA(Met) + 31 tRNA(Phe) + 23 tRNA(Pro) + 44 tRNA(Ser) + 27 tRNA(Thr) + 9 tRNA(Trp) + 30 tRNA(Val) + 25 tRNA(Asp) + 35 tRNA (Glu) + PAS_chr1-1_0392_peptide | cytoplasm | - | - | -
r_PAS_chr1-1_0393_peptide_translation | 3818 H2O + 1909 ATP + 1909 GTP + 52 L-Tyrosyl-tRNA(Tyr) + 51 L-Alanyl-tRNA(Ala) + 43 L-Arginyl-tRNA(Arg) + 56 L-Asparaginyl-tRNA(Asn) + 13 L-Cysteinyl-tRNA(Cys) + 32 L-Glutaminyl-tRNA(Gln) + 49 Glycyl-tRNA(Gly) + 19 L-Histidyl-tRNA(His) + 65 L-Isoleucyl-tRNA(Ile) + 85 L-Leucyl-tRNA(Leu) + 55 L-Lysine-tRNA (Lys) + 24 L-Methionyl-tRNA (Met) + 62 L-Phenylalanyl-tRNA(Phe) + 40 L-Prolyl-tRNA(Pro) + 64 L-Seryl-tRNA(Ser) + 42 L-Threonyl-tRNA(Thr) + 13 L-Tryptophanyl-tRNA(Trp) + 66 L-Valyl-tRNA(Val) + 53 L-Aspartyl-tRNA(Asp) + 70 L-Glutamyl-tRNA(Glu) => 3818 H+ + 3818 Phosphate + 1909 ADP + 1909 GDP + 52 tRNA(Tyr) + 51 tRNA(Ala) + 43 tRNA(Arg) + 56 tRNA(Asn) + 13 tRNA(Cys) + 32 tRNA(Gln) + 49 tRNA(Gly) + 19 tRNA(His) + 65 tRNA(Ile) + 85 tRNA(Leu) + 55 tRNA(Lys) + 24 tRNA(Met) + 62 tRNA(Phe) + 40 tRNA(Pro) + 64 tRNA(Ser) + 42 tRNA(Thr) + 13 tRNA(Trp) + 66 tRNA(Val) + 53 tRNA(Asp) + 70 tRNA (Glu) + PAS_chr1-1_0393_peptide | cytoplasm | - | - | -
r_PAS_chr1-1_0394_peptide_translation | 2150 H2O + 1075 ATP + 1075 GTP + 18 L-Tyrosyl-tRNA(Tyr) + 31 L-Alanyl-tRNA(Ala) + 20 L-Arginyl-tRNA(Arg) + 28 L-Asparaginyl-tRNA(Asn) + 5 L-Cysteinyl-tRNA(Cys) + 22 L-Glutaminyl-tRNA(Gln) + 18 Glycyl-tRNA(Gly) + 7 L-Histidyl-tRNA(His) + 40 L-Isoleucyl-tRNA(Ile) + 63 L-Leucyl-tRNA(Leu) + 30 L-Lysine-tRNA (Lys) + 7 L-Methionyl-tRNA (Met) + 33 L-Phenylalanyl-tRNA(Phe) + 25 L-Prolyl-tRNA(Pro) + 54 L-Seryl-tRNA(Ser) + 38 L-Threonyl-tRNA(Thr) + 2 L-Tryptophanyl-tRNA(Trp) + 36 L-Valyl-tRNA(Val) + 34 L-Aspartyl-tRNA(Asp) + 26 L-Glutamyl-tRNA(Glu) => 2150 H+ + 2150 Phosphate + 1075 ADP + 1075 GDP + 18 tRNA(Tyr) + 31 tRNA(Ala) + 20 tRNA(Arg) + 28 tRNA(Asn) + 5 tRNA(Cys) + 22 tRNA(Gln) + 18 tRNA(Gly) + 7 tRNA(His) + 40 tRNA(Ile) + 63 tRNA(Leu) + 30 tRNA(Lys) + 7 tRNA(Met) + 33 tRNA(Phe) + 25 tRNA(Pro) + 54 tRNA(Ser) + 38 tRNA(Thr) + 2 tRNA(Trp) + 36 tRNA(Val) + 34 tRNA(Asp) + 26 tRNA (Glu) + PAS_chr1-1_0394_peptide | cytoplasm | - | - | -
r_PAS_chr1-1_0395_peptide_translation | 2634 H2O + 1317 ATP + 1317 GTP + 19 L-Tyrosyl-tRNA(Tyr) + 18 L-Alanyl-tRNA(Ala) + 18 L-Arginyl-tRNA(Arg) + 44 L-Asparaginyl-tRNA(Asn) + L-Cysteinyl-tRNA(Cys) + 14 L-Glutaminyl-tRNA(Gln) + 37 Glycyl-tRNA(Gly) + 19 L-Histidyl-tRNA(His) + 50 L-Isoleucyl-tRNA(Ile) + 60 L-Leucyl-tRNA(Leu) + 31 L-Lysine-tRNA (Lys) + 13 L-Methionyl-tRNA (Met) + 33 L-Phenylalanyl-tRNA(Phe) + 42 L-Prolyl-tRNA(Pro) + 59 L-Seryl-tRNA(Ser) + 39 L-Threonyl-tRNA(Thr) + 16 L-Tryptophanyl-tRNA(Trp) + 45 L-Valyl-tRNA(Val) + 53 L-Aspartyl-tRNA(Asp) + 47 L-Glutamyl-tRNA(Glu) => 2634 H+ + 2634 Phosphate + 1317 ADP + 1317 GDP + 19 tRNA(Tyr) + 18 tRNA(Ala) + 18 tRNA(Arg) + 44 tRNA(Asn) + tRNA(Cys) + 14 tRNA(Gln) + 37 tRNA(Gly) + 19 tRNA(His) + 50 tRNA(Ile) + 60 tRNA(Leu) + 31 tRNA(Lys) + 13 tRNA(Met) + 33 tRNA(Phe) + 42 tRNA(Pro) + 59 tRNA(Ser) + 39 tRNA(Thr) + 16 tRNA(Trp) + 45 tRNA(Val) + 53 tRNA(Asp) + 47 tRNA (Glu) + PAS_chr1-1_0395_peptide | cytoplasm | - | - | -
r_PAS_chr1-1_0397_peptide_translation | 1238 H2O + 619 ATP + 619 GTP + 16 L-Tyrosyl-tRNA(Tyr) + 10 L-Alanyl-tRNA(Ala) + 13 L-Arginyl-tRNA(Arg) + 11 L-Asparaginyl-tRNA(Asn) + 5 L-Cysteinyl-tRNA(Cys) + 14 L-Glutaminyl-tRNA(Gln) + 16 Glycyl-tRNA(Gly) + 13 L-Histidyl-tRNA(His) + 26 L-Isoleucyl-tRNA(Ile) + 28 L-Leucyl-tRNA(Leu) + 19 L-Lysine-tRNA (Lys) + 6 L-Methionyl-tRNA (Met) + 18 L-Phenylalanyl-tRNA(Phe) + 11 L-Prolyl-tRNA(Pro) + 21 L-Seryl-tRNA(Ser) + 14 L-Threonyl-tRNA(Thr) + 5 L-Tryptophanyl-tRNA(Trp) + 15 L-Valyl-tRNA(Val) + 28 L-Aspartyl-tRNA(Asp) + 20 L-Glutamyl-tRNA(Glu) => 1238 H+ + 1238 Phosphate + 619 ADP + 619 GDP + 16 tRNA(Tyr) + 10 tRNA(Ala) + 13 tRNA(Arg) + 11 tRNA(Asn) + 5 tRNA(Cys) + 14 tRNA(Gln) + 16 tRNA(Gly) + 13 tRNA(His) + 26 tRNA(Ile) + 28 tRNA(Leu) + 19 tRNA(Lys) + 6 tRNA(Met) + 18 tRNA(Phe) + 11 tRNA(Pro) + 21 tRNA(Ser) + 14 tRNA(Thr) + 5 tRNA(Trp) + 15 tRNA(Val) + 28 tRNA(Asp) + 20 tRNA (Glu) + PAS_chr1-1_0397_peptide | cytoplasm | - | - | -
r_PAS_chr1-1_0401_peptide_translation | 1190 H2O + 595 ATP + 595 GTP + 14 L-Tyrosyl-tRNA(Tyr) + 24 L-Alanyl-tRNA(Ala) + 16 L-Arginyl-tRNA(Arg) + 7 L-Asparaginyl-tRNA(Asn) + 4 L-Cysteinyl-tRNA(Cys) + 7 L-Glutaminyl-tRNA(Gln) + 25 Glycyl-tRNA(Gly) + 5 L-Histidyl-tRNA(His) + 14 L-Isoleucyl-tRNA(Ile) + 28 L-Leucyl-tRNA(Leu) + 19 L-Lysine-tRNA (Lys) + 13 L-Methionyl-tRNA (Met) + 23 L-Phenylalanyl-tRNA(Phe) + 16 L-Prolyl-tRNA(Pro) + 15 L-Seryl-tRNA(Ser) + 19 L-Threonyl-tRNA(Thr) + 6 L-Tryptophanyl-tRNA(Trp) + 19 L-Valyl-tRNA(Val) + 14 L-Aspartyl-tRNA(Asp) + 9 L-Glutamyl-tRNA(Glu) => 1190 H+ + 1190 Phosphate + 595 ADP + 595 GDP + 14 tRNA(Tyr) + 24 tRNA(Ala) + 16 tRNA(Arg) + 7 tRNA(Asn) + 4 tRNA(Cys) + 7 tRNA(Gln) + 25 tRNA(Gly) + 5 tRNA(His) + 14 tRNA(Ile) + 28 tRNA(Leu) + 19 tRNA(Lys) + 13 tRNA(Met) + 23 tRNA(Phe) + 16 tRNA(Pro) + 15 tRNA(Ser) + 19 tRNA(Thr) + 6 tRNA(Trp) + 19 tRNA(Val) + 14 tRNA(Asp) + 9 tRNA (Glu) + PAS_chr1-1_0401_peptide | cytoplasm | - | - | -
r_PAS_chr1-1_0402_peptide_translation | 3002 H2O + 1501 ATP + 1501 GTP + 17 L-Tyrosyl-tRNA(Tyr) + 26 L-Alanyl-tRNA(Ala) + 36 L-Arginyl-tRNA(Arg) + 56 L-Asparaginyl-tRNA(Asn) + 2 L-Cysteinyl-tRNA(Cys) + 39 L-Glutaminyl-tRNA(Gln) + 35 Glycyl-tRNA(Gly) + 25 L-Histidyl-tRNA(His) + 41 L-Isoleucyl-tRNA(Ile) + 52 L-Leucyl-tRNA(Leu) + 48 L-Lysine-tRNA (Lys) + 8 L-Methionyl-tRNA (Met) + 17 L-Phenylalanyl-tRNA(Phe) + 37 L-Prolyl-tRNA(Pro) + 88 L-Seryl-tRNA(Ser) + 34 L-Threonyl-tRNA(Thr) + 10 L-Tryptophanyl-tRNA(Trp) + 26 L-Valyl-tRNA(Val) + 73 L-Aspartyl-tRNA(Asp) + 80 L-Glutamyl-tRNA(Glu) => 3002 H+ + 3002 Phosphate + 1501 ADP + 1501 GDP + 17 tRNA(Tyr) + 26 tRNA(Ala) + 36 tRNA(Arg) + 56 tRNA(Asn) + 2 tRNA(Cys) + 39 tRNA(Gln) + 35 tRNA(Gly) + 25 tRNA(His) + 41 tRNA(Ile) + 52 tRNA(Leu) + 48 tRNA(Lys) + 8 tRNA(Met) + 17 tRNA(Phe) + 37 tRNA(Pro) + 88 tRNA(Ser) + 34 tRNA(Thr) + 10 tRNA(Trp) + 26 tRNA(Val) + 73 tRNA(Asp) + 80 tRNA (Glu) + PAS_chr1-1_0402_peptide | cytoplasm | - | - | -
r_PAS_chr1-1_0411_peptide_translation | 1762 H2O + 881 ATP + 881 GTP + 25 L-Tyrosyl-tRNA(Tyr) + 14 L-Alanyl-tRNA(Ala) + 16 L-Arginyl-tRNA(Arg) + 21 L-Asparaginyl-tRNA(Asn) + 9 L-Cysteinyl-tRNA(Cys) + 13 L-Glutaminyl-tRNA(Gln) + 35 Glycyl-tRNA(Gly) + 8 L-Histidyl-tRNA(His) + 36 L-Isoleucyl-tRNA(Ile) + 65 L-Leucyl-tRNA(Leu) + 21 L-Lysine-tRNA (Lys) + 12 L-Methionyl-tRNA (Met) + 30 L-Phenylalanyl-tRNA(Phe) + 19 L-Prolyl-tRNA(Pro) + 25 L-Seryl-tRNA(Ser) + 19 L-Threonyl-tRNA(Thr) + 12 L-Tryptophanyl-tRNA(Trp) + 28 L-Valyl-tRNA(Val) + 17 L-Aspartyl-tRNA(Asp) + 15 L-Glutamyl-tRNA(Glu) => 1762 H+ + 1762 Phosphate + 881 ADP + 881 GDP + 25 tRNA(Tyr) + 14 tRNA(Ala) + 16 tRNA(Arg) + 21 tRNA(Asn) + 9 tRNA(Cys) + 13 tRNA(Gln) + 35 tRNA(Gly) + 8 tRNA(His) + 36 tRNA(Ile) + 65 tRNA(Leu) + 21 tRNA(Lys) + 12 tRNA(Met) + 30 tRNA(Phe) + 19 tRNA(Pro) + 25 tRNA(Ser) + 19 tRNA(Thr) + 12 tRNA(Trp) + 28 tRNA(Val) + 17 tRNA(Asp) + 15 tRNA (Glu) + PAS_chr1-1_0411_peptide | cytoplasm | - | - | -
r_PAS_chr1-1_0418_peptide_translation | 1050 H2O + 525 ATP + 525 GTP + 10 L-Tyrosyl-tRNA(Tyr) + 24 L-Alanyl-tRNA(Ala) + 4 L-Arginyl-tRNA(Arg) + 10 L-Asparaginyl-tRNA(Asn) + 4 L-Cysteinyl-tRNA(Cys) + 6 L-Glutaminyl-tRNA(Gln) + 24 Glycyl-tRNA(Gly) + 3 L-Histidyl-tRNA(His) + 19 L-Isoleucyl-tRNA(Ile) + 27 L-Leucyl-tRNA(Leu) + 5 L-Lysine-tRNA (Lys) + 6 L-Methionyl-tRNA (Met) + 19 L-Phenylalanyl-tRNA(Phe) + 13 L-Prolyl-tRNA(Pro) + 19 L-Seryl-tRNA(Ser) + 23 L-Threonyl-tRNA(Thr) + 7 L-Tryptophanyl-tRNA(Trp) + 23 L-Valyl-tRNA(Val) + 9 L-Aspartyl-tRNA(Asp) + 7 L-Glutamyl-tRNA(Glu) => 1050 H+ + 1050 Phosphate + 525 ADP + 525 GDP + 10 tRNA(Tyr) + 24 tRNA(Ala) + 4 tRNA(Arg) + 10 tRNA(Asn) + 4 tRNA(Cys) + 6 tRNA(Gln) + 24 tRNA(Gly) + 3 tRNA(His) + 19 tRNA(Ile) + 27 tRNA(Leu) + 5 tRNA(Lys) + 6 tRNA(Met) + 19 tRNA(Phe) + 13 tRNA(Pro) + 19 tRNA(Ser) + 23 tRNA(Thr) + 7 tRNA(Trp) + 23 tRNA(Val) + 9 tRNA(Asp) + 7 tRNA (Glu) + PAS_chr1-1_0418_peptide | cytoplasm | - | - | -
r_PAS_chr1-1_0420_peptide_translation | 1098 H2O + 549 ATP + 549 GTP + 7 L-Tyrosyl-tRNA(Tyr) + 16 L-Alanyl-tRNA(Ala) + 13 L-Arginyl-tRNA(Arg) + 8 L-Asparaginyl-tRNA(Asn) + 5 L-Cysteinyl-tRNA(Cys) + 5 L-Glutaminyl-tRNA(Gln) + 17 Glycyl-tRNA(Gly) + 7 L-Histidyl-tRNA(His) + 14 L-Isoleucyl-tRNA(Ile) + 38 L-Leucyl-tRNA(Leu) + 15 L-Lysine-tRNA (Lys) + 6 L-Methionyl-tRNA (Met) + 27 L-Phenylalanyl-tRNA(Phe) + 13 L-Prolyl-tRNA(Pro) + 30 L-Seryl-tRNA(Ser) + 13 L-Threonyl-tRNA(Thr) + 3 L-Tryptophanyl-tRNA(Trp) + 12 L-Valyl-tRNA(Val) + 16 L-Aspartyl-tRNA(Asp) + 9 L-Glutamyl-tRNA(Glu) => 1098 H+ + 1098 Phosphate + 549 ADP + 549 GDP + 7 tRNA(Tyr) + 16 tRNA(Ala) + 13 tRNA(Arg) + 8 tRNA(Asn) + 5 tRNA(Cys) + 5 tRNA(Gln) + 17 tRNA(Gly) + 7 tRNA(His) + 14 tRNA(Ile) + 38 tRNA(Leu) + 15 tRNA(Lys) + 6 tRNA(Met) + 27 tRNA(Phe) + 13 tRNA(Pro) + 30 tRNA(Ser) + 13 tRNA(Thr) + 3 tRNA(Trp) + 12 tRNA(Val) + 16 tRNA(Asp) + 9 tRNA (Glu) + PAS_chr1-1_0420_peptide | cytoplasm | - | - | -
r_PAS_chr1-1_0424_peptide_translation | 1122 H2O + 561 ATP + 561 GTP + 10 L-Tyrosyl-tRNA(Tyr) + 15 L-Alanyl-tRNA(Ala) + 15 L-Arginyl-tRNA(Arg) + 21 L-Asparaginyl-tRNA(Asn) + 4 L-Cysteinyl-tRNA(Cys) + 11 L-Glutaminyl-tRNA(Gln) + 11 Glycyl-tRNA(Gly) + 5 L-Histidyl-tRNA(His) + 22 L-Isoleucyl-tRNA(Ile) + 27 L-Leucyl-tRNA(Leu) + 11 L-Lysine-tRNA (Lys) + 8 L-Methionyl-tRNA (Met) + 14 L-Phenylalanyl-tRNA(Phe) + 10 L-Prolyl-tRNA(Pro) + 19 L-Seryl-tRNA(Ser) + 22 L-Threonyl-tRNA(Thr) + 5 L-Tryptophanyl-tRNA(Trp) + 22 L-Valyl-tRNA(Val) + 17 L-Aspartyl-tRNA(Asp) + 11 L-Glutamyl-tRNA(Glu) => 1122 H+ + 1122 Phosphate + 561 ADP + 561 GDP + 10 tRNA(Tyr) + 15 tRNA(Ala) + 15 tRNA(Arg) + 21 tRNA(Asn) + 4 tRNA(Cys) + 11 tRNA(Gln) + 11 tRNA(Gly) + 5 tRNA(His) + 22 tRNA(Ile) + 27 tRNA(Leu) + 11 tRNA(Lys) + 8 tRNA(Met) + 14 tRNA(Phe) + 10 tRNA(Pro) + 19 tRNA(Ser) + 22 tRNA(Thr) + 5 tRNA(Trp) + 22 tRNA(Val) + 17 tRNA(Asp) + 11 tRNA (Glu) + PAS_chr1-1_0424_peptide | cytoplasm | - | - | -
r_PAS_chr1-1_0427_peptide_translation | 922 H2O + 461 ATP + 461 GTP + 5 L-Tyrosyl-tRNA(Tyr) + 6 L-Alanyl-tRNA(Ala) + 17 L-Arginyl-tRNA(Arg) + 13 L-Asparaginyl-tRNA(Asn) + 3 L-Cysteinyl-tRNA(Cys) + 15 L-Glutaminyl-tRNA(Gln) + 17 Glycyl-tRNA(Gly) + 6 L-Histidyl-tRNA(His) + 20 L-Isoleucyl-tRNA(Ile) + 32 L-Leucyl-tRNA(Leu) + 13 L-Lysine-tRNA (Lys) + 4 L-Methionyl-tRNA (Met) + 6 L-Phenylalanyl-tRNA(Phe) + 6 L-Prolyl-tRNA(Pro) + 14 L-Seryl-tRNA(Ser) + 17 L-Threonyl-tRNA(Thr) + 2 L-Tryptophanyl-tRNA(Trp) + 8 L-Valyl-tRNA(Val) + 12 L-Aspartyl-tRNA(Asp) + 14 L-Glutamyl-tRNA(Glu) => 922 H+ + 922 Phosphate + 461 ADP + 461 GDP + 5 tRNA(Tyr) + 6 tRNA(Ala) + 17 tRNA(Arg) + 13 tRNA(Asn) + 3 tRNA(Cys) + 15 tRNA(Gln) + 17 tRNA(Gly) + 6 tRNA(His) + 20 tRNA(Ile) + 32 tRNA(Leu) + 13 tRNA(Lys) + 4 tRNA(Met) + 6 tRNA(Phe) + 6 tRNA(Pro) + 14 tRNA(Ser) + 17 tRNA(Thr) + 2 tRNA(Trp) + 8 tRNA(Val) + 12 tRNA(Asp) + 14 tRNA (Glu) + PAS_chr1-1_0427_peptide | cytoplasm | - | - | -
r_PAS_chr1-1_0428_peptide_translation | 4362 H2O + 2181 ATP + 2181 GTP + 28 L-Tyrosyl-tRNA(Tyr) + 85 L-Alanyl-tRNA(Ala) + 43 L-Arginyl-tRNA(Arg) + 47 L-Asparaginyl-tRNA(Asn) + 18 L-Cysteinyl-tRNA(Cys) + 34 L-Glutaminyl-tRNA(Gln) + 66 Glycyl-tRNA(Gly) + 20 L-Histidyl-tRNA(His) + 74 L-Isoleucyl-tRNA(Ile) + 85 L-Leucyl-tRNA(Leu) + 62 L-Lysine-tRNA (Lys) + 36 L-Methionyl-tRNA (Met) + 51 L-Phenylalanyl-tRNA(Phe) + 47 L-Prolyl-tRNA(Pro) + 80 L-Seryl-tRNA(Ser) + 60 L-Threonyl-tRNA(Thr) + 16 L-Tryptophanyl-tRNA(Trp) + 108 L-Valyl-tRNA(Val) + 73 L-Aspartyl-tRNA(Asp) + 57 L-Glutamyl-tRNA(Glu) => 4362 H+ + 4362 Phosphate + 2181 ADP + 2181 GDP + 28 tRNA(Tyr) + 85 tRNA(Ala) + 43 tRNA(Arg) + 47 tRNA(Asn) + 18 tRNA(Cys) + 34 tRNA(Gln) + 66 tRNA(Gly) + 20 tRNA(His) + 74 tRNA(Ile) + 85 tRNA(Leu) + 62 tRNA(Lys) + 36 tRNA(Met) + 51 tRNA(Phe) + 47 tRNA(Pro) + 80 tRNA(Ser) + 60 tRNA(Thr) + 16 tRNA(Trp) + 108 tRNA(Val) + 73 tRNA(Asp) + 57 tRNA (Glu) + PAS_chr1-1_0428_peptide | cytoplasm | - | - | -
r_PAS_chr1-1_0430_peptide_translation | 2178 H2O + 1089 ATP + 1089 GTP + 20 L-Tyrosyl-tRNA(Tyr) + 42 L-Alanyl-tRNA(Ala) + 41 L-Arginyl-tRNA(Arg) + 23 L-Asparaginyl-tRNA(Asn) + 12 L-Cysteinyl-tRNA(Cys) + 19 L-Glutaminyl-tRNA(Gln) + 46 Glycyl-tRNA(Gly) + 10 L-Histidyl-tRNA(His) + 36 L-Isoleucyl-tRNA(Ile) + 42 L-Leucyl-tRNA(Leu) + 22 L-Lysine-tRNA (Lys) + 14 L-Methionyl-tRNA (Met) + 22 L-Phenylalanyl-tRNA(Phe) + 24 L-Prolyl-tRNA(Pro) + 39 L-Seryl-tRNA(Ser) + 21 L-Threonyl-tRNA(Thr) + 46 L-Valyl-tRNA(Val) + 32 L-Aspartyl-tRNA(Asp) + 33 L-Glutamyl-tRNA(Glu) => 2178 H+ + 2178 Phosphate + 1089 ADP + 1089 GDP + 20 tRNA(Tyr) + 42 tRNA(Ala) + 41 tRNA(Arg) + 23 tRNA(Asn) + 12 tRNA(Cys) + 19 tRNA(Gln) + 46 tRNA(Gly) + 10 tRNA(His) + 36 tRNA(Ile) + 42 tRNA(Leu) + 22 tRNA(Lys) + 14 tRNA(Met) + 22 tRNA(Phe) + 24 tRNA(Pro) + 39 tRNA(Ser) + 21 tRNA(Thr) + 46 tRNA(Val) + 32 tRNA(Asp) + 33 tRNA (Glu) + PAS_chr1-1_0430_peptide | cytoplasm | - | - | -
r_PAS_chr1-1_0432_peptide_translation | 1598 H2O + 799 ATP + 799 GTP + 16 L-Tyrosyl-tRNA(Tyr) + 30 L-Alanyl-tRNA(Ala) + 25 L-Arginyl-tRNA(Arg) + 22 L-Asparaginyl-tRNA(Asn) + 2 L-Cysteinyl-tRNA(Cys) + 10 L-Glutaminyl-tRNA(Gln) + 35 Glycyl-tRNA(Gly) + 5 L-Histidyl-tRNA(His) + 19 L-Isoleucyl-tRNA(Ile) + 35 L-Leucyl-tRNA(Leu) + 24 L-Lysine-tRNA (Lys) + 8 L-Methionyl-tRNA (Met) + 15 L-Phenylalanyl-tRNA(Phe) + 14 L-Prolyl-tRNA(Pro) + 30 L-Seryl-tRNA(Ser) + 25 L-Threonyl-tRNA(Thr) + 7 L-Tryptophanyl-tRNA(Trp) + 29 L-Valyl-tRNA(Val) + 16 L-Aspartyl-tRNA(Asp) + 32 L-Glutamyl-tRNA(Glu) => 1598 H+ + 1598 Phosphate + 799 ADP + 799 GDP + 16 tRNA(Tyr) + 30 tRNA(Ala) + 25 tRNA(Arg) + 22 tRNA(Asn) + 2 tRNA(Cys) + 10 tRNA(Gln) + 35 tRNA(Gly) + 5 tRNA(His) + 19 tRNA(Ile) + 35 tRNA(Leu) + 24 tRNA(Lys) + 8 tRNA(Met) + 15 tRNA(Phe) + 14 tRNA(Pro) + 30 tRNA(Ser) + 25 tRNA(Thr) + 7 tRNA(Trp) + 29 tRNA(Val) + 16 tRNA(Asp) + 32 tRNA (Glu) + PAS_chr1-1_0432_peptide | cytoplasm | - | - | -
r_PAS_chr1-1_0436_peptide_translation | 1314 H2O + 657 ATP + 657 GTP + 7 L-Tyrosyl-tRNA(Tyr) + 34 L-Alanyl-tRNA(Ala) + 22 L-Arginyl-tRNA(Arg) + 17 L-Asparaginyl-tRNA(Asn) + 7 L-Cysteinyl-tRNA(Cys) + 8 L-Glutaminyl-tRNA(Gln) + 16 Glycyl-tRNA(Gly) + 7 L-Histidyl-tRNA(His) + 32 L-Isoleucyl-tRNA(Ile) + 31 L-Leucyl-tRNA(Leu) + 16 L-Lysine-tRNA (Lys) + 8 L-Methionyl-tRNA (Met) + 6 L-Phenylalanyl-tRNA(Phe) + 9 L-Prolyl-tRNA(Pro) + 30 L-Seryl-tRNA(Ser) + 16 L-Threonyl-tRNA(Thr) + L-Tryptophanyl-tRNA(Trp) + 23 L-Valyl-tRNA(Val) + 22 L-Aspartyl-tRNA(Asp) + 16 L-Glutamyl-tRNA(Glu) => 1314 H+ + 1314 Phosphate + 657 ADP + 657 GDP + 7 tRNA(Tyr) + 34 tRNA(Ala) + 22 tRNA(Arg) + 17 tRNA(Asn) + 7 tRNA(Cys) + 8 tRNA(Gln) + 16 tRNA(Gly) + 7 tRNA(His) + 32 tRNA(Ile) + 31 tRNA(Leu) + 16 tRNA(Lys) + 8 tRNA(Met) + 6 tRNA(Phe) + 9 tRNA(Pro) + 30 tRNA(Ser) + 16 tRNA(Thr) + tRNA(Trp) + 23 tRNA(Val) + 22 tRNA(Asp) + 16 tRNA (Glu) + PAS_chr1-1_0436_peptide | cytoplasm | - | - | -
r_PAS_chr1-1_0447_peptide_translation | 1474 H2O + 737 ATP + 737 GTP + 8 L-Tyrosyl-tRNA(Tyr) + 29 L-Alanyl-tRNA(Ala) + 16 L-Arginyl-tRNA(Arg) + 13 L-Asparaginyl-tRNA(Asn) + 3 L-Cysteinyl-tRNA(Cys) + 9 L-Glutaminyl-tRNA(Gln) + 23 Glycyl-tRNA(Gly) + 10 L-Histidyl-tRNA(His) + 23 L-Isoleucyl-tRNA(Ile) + 36 L-Leucyl-tRNA(Leu) + 26 L-Lysine-tRNA (Lys) + 2 L-Methionyl-tRNA (Met) + 19 L-Phenylalanyl-tRNA(Phe) + 26 L-Prolyl-tRNA(Pro) + 21 L-Seryl-tRNA(Ser) + 21 L-Threonyl-tRNA(Thr) + 5 L-Tryptophanyl-tRNA(Trp) + 26 L-Valyl-tRNA(Val) + 25 L-Aspartyl-tRNA(Asp) + 27 L-Glutamyl-tRNA(Glu) => 1474 H+ + 1474 Phosphate + 737 ADP + 737 GDP + 8 tRNA(Tyr) + 29 tRNA(Ala) + 16 tRNA(Arg) + 13 tRNA(Asn) + 3 tRNA(Cys) + 9 tRNA(Gln) + 23 tRNA(Gly) + 10 tRNA(His) + 23 tRNA(Ile) + 36 tRNA(Leu) + 26 tRNA(Lys) + 2 tRNA(Met) + 19 tRNA(Phe) + 26 tRNA(Pro) + 21 tRNA(Ser) + 21 tRNA(Thr) + 5 tRNA(Trp) + 26 tRNA(Val) + 25 tRNA(Asp) + 27 tRNA (Glu) + PAS_chr1-1_0447_peptide | cytoplasm | - | - | -
r_PAS_chr1-1_0448_peptide_translation | 906 H2O + 453 ATP + 453 GTP + 6 L-Tyrosyl-tRNA(Tyr) + 16 L-Alanyl-tRNA(Ala) + 21 L-Arginyl-tRNA(Arg) + 7 L-Asparaginyl-tRNA(Asn) + 14 L-Glutaminyl-tRNA(Gln) + 11 Glycyl-tRNA(Gly) + 2 L-Histidyl-tRNA(His) + 10 L-Isoleucyl-tRNA(Ile) + 16 L-Leucyl-tRNA(Leu) + 11 L-Lysine-tRNA (Lys) + 3 L-Methionyl-tRNA (Met) + 12 L-Phenylalanyl-tRNA(Phe) + 14 L-Prolyl-tRNA(Pro) + 18 L-Seryl-tRNA(Ser) + 7 L-Threonyl-tRNA(Thr) + 7 L-Tryptophanyl-tRNA(Trp) + 18 L-Valyl-tRNA(Val) + 13 L-Aspartyl-tRNA(Asp) + 20 L-Glutamyl-tRNA(Glu) => 906 H+ + 906 Phosphate + 453 ADP + 453 GDP + 6 tRNA(Tyr) + 16 tRNA(Ala) + 21 tRNA(Arg) + 7 tRNA(Asn) + 14 tRNA(Gln) + 11 tRNA(Gly) + 2 tRNA(His) + 10 tRNA(Ile) + 16 tRNA(Leu) + 11 tRNA(Lys) + 3 tRNA(Met) + 12 tRNA(Phe) + 14 tRNA(Pro) + 18 tRNA(Ser) + 7 tRNA(Thr) + 7 tRNA(Trp) + 18 tRNA(Val) + 13 tRNA(Asp) + 20 tRNA (Glu) + PAS_chr1-1_0448_peptide | cytoplasm | - | - | -
r_PAS_chr1-1_0457_peptide_translation | 2194 H2O + 1097 ATP + 1097 GTP + 21 L-Tyrosyl-tRNA(Tyr) + 22 L-Alanyl-tRNA(Ala) + 39 L-Arginyl-tRNA(Arg) + 38 L-Asparaginyl-tRNA(Asn) + 4 L-Cysteinyl-tRNA(Cys) + 15 L-Glutaminyl-tRNA(Gln) + 21 Glycyl-tRNA(Gly) + 12 L-Histidyl-tRNA(His) + 35 L-Isoleucyl-tRNA(Ile) + 56 L-Leucyl-tRNA(Leu) + 37 L-Lysine-tRNA (Lys) + 13 L-Methionyl-tRNA (Met) + 20 L-Phenylalanyl-tRNA(Phe) + 23 L-Prolyl-tRNA(Pro) + 64 L-Seryl-tRNA(Ser) + 32 L-Threonyl-tRNA(Thr) + 4 L-Tryptophanyl-tRNA(Trp) + 32 L-Valyl-tRNA(Val) + 25 L-Aspartyl-tRNA(Asp) + 35 L-Glutamyl-tRNA(Glu) => 2194 H+ + 2194 Phosphate + 1097 ADP + 1097 GDP + 21 tRNA(Tyr) + 22 tRNA(Ala) + 39 tRNA(Arg) + 38 tRNA(Asn) + 4 tRNA(Cys) + 15 tRNA(Gln) + 21 tRNA(Gly) + 12 tRNA(His) + 35 tRNA(Ile) + 56 tRNA(Leu) + 37 tRNA(Lys) + 13 tRNA(Met) + 20 tRNA(Phe) + 23 tRNA(Pro) + 64 tRNA(Ser) + 32 tRNA(Thr) + 4 tRNA(Trp) + 32 tRNA(Val) + 25 tRNA(Asp) + 35 tRNA (Glu) + PAS_chr1-1_0457_peptide | cytoplasm | - | - | -
r_PAS_chr1-1_0459_peptide_translation | 1046 H2O + 523 ATP + 523 GTP + 7 L-Tyrosyl-tRNA(Tyr) + 21 L-Alanyl-tRNA(Ala) + 12 L-Arginyl-tRNA(Arg) + 11 L-Asparaginyl-tRNA(Asn) + L-Cysteinyl-tRNA(Cys) + 7 L-Glutaminyl-tRNA(Gln) + 17 Glycyl-tRNA(Gly) + 2 L-Histidyl-tRNA(His) + 15 L-Isoleucyl-tRNA(Ile) + 33 L-Leucyl-tRNA(Leu) + 18 L-Lysine-tRNA (Lys) + 4 L-Methionyl-tRNA (Met) + 17 L-Phenylalanyl-tRNA(Phe) + 11 L-Prolyl-tRNA(Pro) + 15 L-Seryl-tRNA(Ser) + 9 L-Threonyl-tRNA(Thr) + 2 L-Tryptophanyl-tRNA(Trp) + 27 L-Valyl-tRNA(Val) + 14 L-Aspartyl-tRNA(Asp) + 18 L-Glutamyl-tRNA(Glu) => 1046 H+ + 1046 Phosphate + 523 ADP + 523 GDP + 7 tRNA(Tyr) + 21 tRNA(Ala) + 12 tRNA(Arg) + 11 tRNA(Asn) + tRNA(Cys) + 7 tRNA(Gln) + 17 tRNA(Gly) + 2 tRNA(His) + 15 tRNA(Ile) + 33 tRNA(Leu) + 18 tRNA(Lys) + 4 tRNA(Met) + 17 tRNA(Phe) + 11 tRNA(Pro) + 15 tRNA(Ser) + 9 tRNA(Thr) + 2 tRNA(Trp) + 27 tRNA(Val) + 14 tRNA(Asp) + 18 tRNA (Glu) + PAS_chr1-1_0459_peptide | cytoplasm | - | - | -
r_PAS_chr1-1_0475_peptide_translation | 1882 H2O + 941 ATP + 941 GTP + 17 L-Tyrosyl-tRNA(Tyr) + 41 L-Alanyl-tRNA(Ala) + 22 L-Arginyl-tRNA(Arg) + 11 L-Asparaginyl-tRNA(Asn) + 15 L-Glutaminyl-tRNA(Gln) + 39 Glycyl-tRNA(Gly) + 12 L-Histidyl-tRNA(His) + 24 L-Isoleucyl-tRNA(Ile) + 55 L-Leucyl-tRNA(Leu) + 35 L-Lysine-tRNA (Lys) + 5 L-Methionyl-tRNA (Met) + 20 L-Phenylalanyl-tRNA(Phe) + 25 L-Prolyl-tRNA(Pro) + 33 L-Seryl-tRNA(Ser) + 22 L-Threonyl-tRNA(Thr) + 6 L-Tryptophanyl-tRNA(Trp) + 32 L-Valyl-tRNA(Val) + 16 L-Aspartyl-tRNA(Asp) + 40 L-Glutamyl-tRNA(Glu) => 1882 H+ + 1882 Phosphate + 941 ADP + 941 GDP + 17 tRNA(Tyr) + 41 tRNA(Ala) + 22 tRNA(Arg) + 11 tRNA(Asn) + 15 tRNA(Gln) + 39 tRNA(Gly) + 12 tRNA(His) + 24 tRNA(Ile) + 55 tRNA(Leu) + 35 tRNA(Lys) + 5 tRNA(Met) + 20 tRNA(Phe) + 25 tRNA(Pro) + 33 tRNA(Ser) + 22 tRNA(Thr) + 6 tRNA(Trp) + 32 tRNA(Val) + 16 tRNA(Asp) + 40 tRNA (Glu) + PAS_chr1-1_0475_peptide | cytoplasm | - | - | -
r_PAS_chr1-1_0484_peptide_translation | 706 H2O + 353 ATP + 353 GTP + 2 L-Tyrosyl-tRNA(Tyr) + 16 L-Alanyl-tRNA(Ala) + 6 L-Arginyl-tRNA(Arg) + 7 L-Asparaginyl-tRNA(Asn) + 10 L-Glutaminyl-tRNA(Gln) + 5 Glycyl-tRNA(Gly) + 2 L-Histidyl-tRNA(His) + 7 L-Isoleucyl-tRNA(Ile) + 19 L-Leucyl-tRNA(Leu) + 19 L-Lysine-tRNA (Lys) + 4 L-Methionyl-tRNA (Met) + 8 L-Phenylalanyl-tRNA(Phe) + 5 L-Prolyl-tRNA(Pro) + 12 L-Seryl-tRNA(Ser) + 15 L-Threonyl-tRNA(Thr) + 2 L-Tryptophanyl-tRNA(Trp) + 12 L-Valyl-tRNA(Val) + 11 L-Aspartyl-tRNA(Asp) + 14 L-Glutamyl-tRNA(Glu) => 706 H+ + 706 Phosphate + 353 ADP + 353 GDP + 2 tRNA(Tyr) + 16 tRNA(Ala) + 6 tRNA(Arg) + 7 tRNA(Asn) + 10 tRNA(Gln) + 5 tRNA(Gly) + 2 tRNA(His) + 7 tRNA(Ile) + 19 tRNA(Leu) + 19 tRNA(Lys) + 4 tRNA(Met) + 8 tRNA(Phe) + 5 tRNA(Pro) + 12 tRNA(Ser) + 15 tRNA(Thr) + 2 tRNA(Trp) + 12 tRNA(Val) + 11 tRNA(Asp) + 14 tRNA (Glu) + PAS_chr1-1_0484_peptide | cytoplasm | - | - | -
r_PAS_chr1-1_0490_peptide_translation | 1398 H2O + 699 ATP + 699 GTP + 12 L-Tyrosyl-tRNA(Tyr) + 31 L-Alanyl-tRNA(Ala) + 11 L-Arginyl-tRNA(Arg) + 14 L-Asparaginyl-tRNA(Asn) + 12 L-Cysteinyl-tRNA(Cys) + 3 L-Glutaminyl-tRNA(Gln) + 30 Glycyl-tRNA(Gly) + 10 L-Histidyl-tRNA(His) + 24 L-Isoleucyl-tRNA(Ile) + 27 L-Leucyl-tRNA(Leu) + 22 L-Lysine-tRNA (Lys) + 6 L-Methionyl-tRNA (Met) + 14 L-Phenylalanyl-tRNA(Phe) + 18 L-Prolyl-tRNA(Pro) + 21 L-Seryl-tRNA(Ser) + 14 L-Threonyl-tRNA(Thr) + 37 L-Valyl-tRNA(Val) + 19 L-Aspartyl-tRNA(Asp) + 24 L-Glutamyl-tRNA(Glu) => 1398 H+ + 1398 Phosphate + 699 ADP + 699 GDP + 12 tRNA(Tyr) + 31 tRNA(Ala) + 11 tRNA(Arg) + 14 tRNA(Asn) + 12 tRNA(Cys) + 3 tRNA(Gln) + 30 tRNA(Gly) + 10 tRNA(His) + 24 tRNA(Ile) + 27 tRNA(Leu) + 22 tRNA(Lys) + 6 tRNA(Met) + 14 tRNA(Phe) + 18 tRNA(Pro) + 21 tRNA(Ser) + 14 tRNA(Thr) + 37 tRNA(Val) + 19 tRNA(Asp) + 24 tRNA (Glu) + PAS_chr1-1_0490_peptide | cytoplasm | - | - | -
r_PAS_chr1-1_0498_peptide_translation | 1114 H2O + 557 ATP + 557 GTP + 11 L-Tyrosyl-tRNA(Tyr) + 18 L-Alanyl-tRNA(Ala) + 10 L-Arginyl-tRNA(Arg) + 7 L-Asparaginyl-tRNA(Asn) + 8 L-Cysteinyl-tRNA(Cys) + 9 L-Glutaminyl-tRNA(Gln) + 19 Glycyl-tRNA(Gly) + 5 L-Histidyl-tRNA(His) + 15 L-Isoleucyl-tRNA(Ile) + 36 L-Leucyl-tRNA(Leu) + 15 L-Lysine-tRNA (Lys) + 3 L-Methionyl-tRNA (Met) + 21 L-Phenylalanyl-tRNA(Phe) + 20 L-Prolyl-tRNA(Pro) + 19 L-Seryl-tRNA(Ser) + 17 L-Threonyl-tRNA(Thr) + 9 L-Tryptophanyl-tRNA(Trp) + 19 L-Valyl-tRNA(Val) + 10 L-Aspartyl-tRNA(Asp) + 7 L-Glutamyl-tRNA(Glu) => 1114 H+ + 1114 Phosphate + 557 ADP + 557 GDP + 11 tRNA(Tyr) + 18 tRNA(Ala) + 10 tRNA(Arg) + 7 tRNA(Asn) + 8 tRNA(Cys) + 9 tRNA(Gln) + 19 tRNA(Gly) + 5 tRNA(His) + 15 tRNA(Ile) + 36 tRNA(Leu) + 15 tRNA(Lys) + 3 tRNA(Met) + 21 tRNA(Phe) + 20 tRNA(Pro) + 19 tRNA(Ser) + 17 tRNA(Thr) + 9 tRNA(Trp) + 19 tRNA(Val) + 10 tRNA(Asp) + 7 tRNA (Glu) + PAS_chr1-1_0498_peptide | cytoplasm | - | - | -
r_PAS_chr1-3_0016_peptide_translation | 1026 H2O + 513 ATP + 513 GTP + 3 L-Tyrosyl-tRNA(Tyr) + 25 L-Alanyl-tRNA(Ala) + 8 L-Arginyl-tRNA(Arg) + 10 L-Asparaginyl-tRNA(Asn) + 10 L-Glutaminyl-tRNA(Gln) + 28 Glycyl-tRNA(Gly) + L-Histidyl-tRNA(His) + 18 L-Isoleucyl-tRNA(Ile) + 28 L-Leucyl-tRNA(Leu) + 17 L-Lysine-tRNA (Lys) + 3 L-Methionyl-tRNA (Met) + 10 L-Phenylalanyl-tRNA(Phe) + 8 L-Prolyl-tRNA(Pro) + 22 L-Seryl-tRNA(Ser) + 15 L-Threonyl-tRNA(Thr) + 2 L-Tryptophanyl-tRNA(Trp) + 21 L-Valyl-tRNA(Val) + 11 L-Aspartyl-tRNA(Asp) + 16 L-Glutamyl-tRNA(Glu) => 1026 H+ + 1026 Phosphate + 513 ADP + 513 GDP + 3 tRNA(Tyr) + 25 tRNA(Ala) + 8 tRNA(Arg) + 10 tRNA(Asn) + 10 tRNA(Gln) + 28 tRNA(Gly) + tRNA(His) + 18 tRNA(Ile) + 28 tRNA(Leu) + 17 tRNA(Lys) + 3 tRNA(Met) + 10 tRNA(Phe) + 8 tRNA(Pro) + 22 tRNA(Ser) + 15 tRNA(Thr) + 2 tRNA(Trp) + 21 tRNA(Val) + 11 tRNA(Asp) + 16 tRNA (Glu) + PAS_chr1-3_0016_peptide | cytoplasm | - | - | -
r_PAS_chr1-3_0023_peptide_translation | 2650 H2O + 1325 ATP + 1325 GTP + 15 L-Tyrosyl-tRNA(Tyr) + 60 L-Alanyl-tRNA(Ala) + 26 L-Arginyl-tRNA(Arg) + 25 L-Asparaginyl-tRNA(Asn) + 10 L-Cysteinyl-tRNA(Cys) + 16 L-Glutaminyl-tRNA(Gln) + 43 Glycyl-tRNA(Gly) + 22 L-Histidyl-tRNA(His) + 42 L-Isoleucyl-tRNA(Ile) + 63 L-Leucyl-tRNA(Leu) + 35 L-Lysine-tRNA (Lys) + 9 L-Methionyl-tRNA (Met) + 25 L-Phenylalanyl-tRNA(Phe) + 40 L-Prolyl-tRNA(Pro) + 53 L-Seryl-tRNA(Ser) + 44 L-Threonyl-tRNA(Thr) + 7 L-Tryptophanyl-tRNA(Trp) + 46 L-Valyl-tRNA(Val) + 39 L-Aspartyl-tRNA(Asp) + 42 L-Glutamyl-tRNA(Glu) => 2650 H+ + 2650 Phosphate + 1325 ADP + 1325 GDP + 15 tRNA(Tyr) + 60 tRNA(Ala) + 26 tRNA(Arg) + 25 tRNA(Asn) + 10 tRNA(Cys) + 16 tRNA(Gln) + 43 tRNA(Gly) + 22 tRNA(His) + 42 tRNA(Ile) + 63 tRNA(Leu) + 35 tRNA(Lys) + 9 tRNA(Met) + 25 tRNA(Phe) + 40 tRNA(Pro) + 53 tRNA(Ser) + 44 tRNA(Thr) + 7 tRNA(Trp) + 46 tRNA(Val) + 39 tRNA(Asp) + 42 tRNA (Glu) + PAS_chr1-3_0023_peptide | cytoplasm | - | - | -
r_PAS_chr1-3_0024_peptide_translation | 2022 H2O + 1011 ATP + 1011 GTP + 12 L-Tyrosyl-tRNA(Tyr) + 43 L-Alanyl-tRNA(Ala) + 13 L-Arginyl-tRNA(Arg) + 22 L-Asparaginyl-tRNA(Asn) + 8 L-Cysteinyl-tRNA(Cys) + 12 L-Glutaminyl-tRNA(Gln) + 46 Glycyl-tRNA(Gly) + 11 L-Histidyl-tRNA(His) + 32 L-Isoleucyl-tRNA(Ile) + 45 L-Leucyl-tRNA(Leu) + 37 L-Lysine-tRNA (Lys) + 11 L-Methionyl-tRNA (Met) + 23 L-Phenylalanyl-tRNA(Phe) + 17 L-Prolyl-tRNA(Pro) + 37 L-Seryl-tRNA(Ser) + 37 L-Threonyl-tRNA(Thr) + 4 L-Tryptophanyl-tRNA(Trp) + 40 L-Valyl-tRNA(Val) + 29 L-Aspartyl-tRNA(Asp) + 26 L-Glutamyl-tRNA(Glu) => 2022 H+ + 2022 Phosphate + 1011 ADP + 1011 GDP + 12 tRNA(Tyr) + 43 tRNA(Ala) + 13 tRNA(Arg) + 22 tRNA(Asn) + 8 tRNA(Cys) + 12 tRNA(Gln) + 46 tRNA(Gly) + 11 tRNA(His) + 32 tRNA(Ile) + 45 tRNA(Leu) + 37 tRNA(Lys) + 11 tRNA(Met) + 23 tRNA(Phe) + 17 tRNA(Pro) + 37 tRNA(Ser) + 37 tRNA(Thr) + 4 tRNA(Trp) + 40 tRNA(Val) + 29 tRNA(Asp) + 26 tRNA (Glu) + PAS_chr1-3_0024_peptide | cytoplasm | - | - | -
r_PAS_chr1-3_0028_peptide_translation | 1150 H2O + 575 ATP + 575 GTP + 8 L-Tyrosyl-tRNA(Tyr) + 20 L-Alanyl-tRNA(Ala) + 8 L-Arginyl-tRNA(Arg) + 15 L-Asparaginyl-tRNA(Asn) + 4 L-Cysteinyl-tRNA(Cys) + 10 L-Glutaminyl-tRNA(Gln) + 17 Glycyl-tRNA(Gly) + 6 L-Histidyl-tRNA(His) + 19 L-Isoleucyl-tRNA(Ile) + 18 L-Leucyl-tRNA(Leu) + 25 L-Lysine-tRNA (Lys) + 5 L-Methionyl-tRNA (Met) + 11 L-Phenylalanyl-tRNA(Phe) + 20 L-Prolyl-tRNA(Pro) + 16 L-Seryl-tRNA(Ser) + 17 L-Threonyl-tRNA(Thr) + 6 L-Tryptophanyl-tRNA(Trp) + 20 L-Valyl-tRNA(Val) + 18 L-Aspartyl-tRNA(Asp) + 24 L-Glutamyl-tRNA(Glu) => 1150 H+ + 1150 Phosphate + 575 ADP + 575 GDP + 8 tRNA(Tyr) + 20 tRNA(Ala) + 8 tRNA(Arg) + 15 tRNA(Asn) + 4 tRNA(Cys) + 10 tRNA(Gln) + 17 tRNA(Gly) + 6 tRNA(His) + 19 tRNA(Ile) + 18 tRNA(Leu) + 25 tRNA(Lys) + 5 tRNA(Met) + 11 tRNA(Phe) + 20 tRNA(Pro) + 16 tRNA(Ser) + 17 tRNA(Thr) + 6 tRNA(Trp) + 20 tRNA(Val) + 18 tRNA(Asp) + 24 tRNA (Glu) + PAS_chr1-3_0028_peptide | cytoplasm | - | - | -
r_PAS_chr1-3_0029_peptide_translation | 954 H2O + 477 ATP + 477 GTP + 5 L-Tyrosyl-tRNA(Tyr) + 17 L-Alanyl-tRNA(Ala) + 16 L-Arginyl-tRNA(Arg) + 11 L-Asparaginyl-tRNA(Asn) + 3 L-Cysteinyl-tRNA(Cys) + 11 L-Glutaminyl-tRNA(Gln) + 22 Glycyl-tRNA(Gly) + 5 L-Histidyl-tRNA(His) + 16 L-Isoleucyl-tRNA(Ile) + 18 L-Leucyl-tRNA(Leu) + 12 L-Lysine-tRNA (Lys) + 5 L-Methionyl-tRNA (Met) + 7 L-Phenylalanyl-tRNA(Phe) + 6 L-Prolyl-tRNA(Pro) + 15 L-Seryl-tRNA(Ser) + 12 L-Threonyl-tRNA(Thr) + 3 L-Tryptophanyl-tRNA(Trp) + 20 L-Valyl-tRNA(Val) + 17 L-Aspartyl-tRNA(Asp) + 17 L-Glutamyl-tRNA(Glu) => 954 H+ + 954 Phosphate + 477 ADP + 477 GDP + 5 tRNA(Tyr) + 17 tRNA(Ala) + 16 tRNA(Arg) + 11 tRNA(Asn) + 3 tRNA(Cys) + 11 tRNA(Gln) + 22 tRNA(Gly) + 5 tRNA(His) + 16 tRNA(Ile) + 18 tRNA(Leu) + 12 tRNA(Lys) + 5 tRNA(Met) + 7 tRNA(Phe) + 6 tRNA(Pro) + 15 tRNA(Ser) + 12 tRNA(Thr) + 3 tRNA(Trp) + 20 tRNA(Val) + 17 tRNA(Asp) + 17 tRNA (Glu) + PAS_chr1-3_0029_peptide | cytoplasm | - | - | -
r_PAS_chr1-3_0033_peptide_translation | 1378 H2O + 689 ATP + 689 GTP + 17 L-Tyrosyl-tRNA(Tyr) + 23 L-Alanyl-tRNA(Ala) + 11 L-Arginyl-tRNA(Arg) + 13 L-Asparaginyl-tRNA(Asn) + L-Cysteinyl-tRNA(Cys) + 6 L-Glutaminyl-tRNA(Gln) + 20 Glycyl-tRNA(Gly) + 13 L-Histidyl-tRNA(His) + 24 L-Isoleucyl-tRNA(Ile) + 26 L-Leucyl-tRNA(Leu) + 24 L-Lysine-tRNA (Lys) + 11 L-Methionyl-tRNA (Met) + 19 L-Phenylalanyl-tRNA(Phe) + 11 L-Prolyl-tRNA(Pro) + 25 L-Seryl-tRNA(Ser) + 18 L-Threonyl-tRNA(Thr) + 5 L-Tryptophanyl-tRNA(Trp) + 25 L-Valyl-tRNA(Val) + 28 L-Aspartyl-tRNA(Asp) + 24 L-Glutamyl-tRNA(Glu) => 1378 H+ + 1378 Phosphate + 689 ADP + 689 GDP + 17 tRNA(Tyr) + 23 tRNA(Ala) + 11 tRNA(Arg) + 13 tRNA(Asn) + tRNA(Cys) + 6 tRNA(Gln) + 20 tRNA(Gly) + 13 tRNA(His) + 24 tRNA(Ile) + 26 tRNA(Leu) + 24 tRNA(Lys) + 11 tRNA(Met) + 19 tRNA(Phe) + 11 tRNA(Pro) + 25 tRNA(Ser) + 18 tRNA(Thr) + 5 tRNA(Trp) + 25 tRNA(Val) + 28 tRNA(Asp) + 24 tRNA (Glu) + PAS_chr1-3_0033_peptide | cytoplasm | - | - | -